A KEGG organism pathway
Organism: Lacticaseibacillus paracasei BD-II (Prokaryotes > Bacteria > Bacilli > Lacticaseibacillus)
Projected from a reference pathway through KEGG orthologs, so not all of it need apply to this organism.

Reaction sequence 1:
1. L-Serine => O-Acetyl-L-serine. L-Serine + Acetyl-CoA <=> O-Acetyl-L-serine + CoA (R00586, EC 2.3.1.30). Catalysed by serine O-acetyltransferase: LCBD_p49; serine O-acetyltransferase: LCBD_0545.
2. O-Acetyl-L-serine + Hydrogen sulfide => L-Cysteine. O-Acetyl-L-serine + Hydrogen sulfide <=> L-Cysteine + Acetate (R00897, EC 2.5.1.47). Catalysed by cysteine synthase: cysK (LCBD_p47), LCBD_0546.

Further reactions:
- 3'-Phosphoadenylyl sulfate => Adenylyl sulfate. 3'-Phosphoadenylyl sulfate + H2O <=> Adenylyl sulfate + Orthophosphate (R00508, EC 3.1.3.7). Catalysed by bifunctional oligoribonuclease and PAP phosphatase NrnA: LCBD_0856, LCBD_2998.

Other genes on the map:
- LCBD_2637: hypothetical protein [K15553]
- ssuD (LCBD_2641): SsuD [K15554]
- LCBD_2640: ABC transporter related protein [K15555; EC 7.6.2.14]

The pathway described above: Sulfur metabolism - Lacticaseibacillus paracasei BD-II
KEGG pathway lcs00920
Class: Metabolism > Energy metabolism

Modules complete in this genome:
- Cysteine biosynthesis, serine => cysteine (M00021)
